Primary bile acid biosynthesis in Rhodobacter sphaeroides (strain ATCC 17025 / ATH 2.4.3)
Subsystem of Path2Models BMID000000142032, a genome-scale metabolic model of Rhodobacter sphaeroides (strain ATCC 17025 / ATH 2.4.3). It holds 1 reaction.
The model assigns no subsystems; reactions are grouped by the KEGG pathway of their KEGG reaction, so a group may be only a fragment of its pathway. Arrows are two-way because the pipeline did not curate directions.

1. Glycocholate amidohydrolase (MNXR5927_i), EC 3.5.1.24
   glycocholate + H2O <=> glycine + cholate  (intracellular)
   KEGG R05835